Path2Models BMID000000141776: Caprolactam degradation
Organism: Erwinia billingiae (strain Eb661)
2 reactions and 3 genes.
The model assigns no subsystems; reactions are grouped by the KEGG pathway of their KEGG reaction, so a group may be only a fragment of its pathway. Arrows are two-way because the pipeline did not curate directions.

1. (S)-3-hydroxyacyl-CoA:NAD+ oxidoreductase, EC 1.1.1.157, 1.1.1.35
   H(+) + NADH(2-) + 3-oxoadipyl-CoA(5-) ⇌ 3-hydroxyadipyl-CoA + NAD(+)  (intracellular)
   Genes: fadB or fadJ or MetaCyc_GHYX_3207_MONOMER

2. (3S)-3-hydroxyacyl-CoA hydro-lyase, EC 4.2.1.17
   H2O + 2,3-didehydroadipoyl-CoA ⇌ 3-hydroxyadipyl-CoA  (intracellular)
   Genes: fadB or fadJ

Genes: fadB, fadJ, MetaCyc_GHYX_3207_MONOMER